Model Exported from COBRA Toolbox (emilpaulitz/PCM): cytokinin biosynthesis
Organism: an organism or community that the file does not name
4 reactions.

- Adenosine 5-monophosphate + 2 H+, proton + Dimethylallyl_diphosphate → Diphosphate, Pyrophosphate + N6-Prenyladenosine 5'-phosphate in the chloroplast. 2-isopentenyl-diphosphate:AMP delta2-isopentenyltransferase (EC 2.5.1.27), no gene assigned.
- O2, oxygen + H+, proton + [Reduced NADPH---hemoprotein reductase] + N6-Prenyladenosine 5'-phosphate ⇌ H2O, water + [Oxidized NADPH---hemoprotein reductase] + trans-Zeatin riboside monophosphate in the chloroplast. isopentenyladenosine-5'-monophosphate,NADPH---hemoprotein reductase:oxygen oxidoreductase (trans-zeatin-riboside-monophosphate-forming) (EC 1.14.13.-), no gene assigned.
- H2O, water + trans-Zeatin riboside monophosphate ⇌ Orthophosphate + 2 H+, proton + trans-Zeatin riboside in the chloroplast. trans-Zeatin riboside monophosphate dephosphorylation, no gene assigned.
- trans-Zeatin riboside [chloroplast] → trans-Zeatin riboside [cytosol]. trans-zeatin riboside transporter, precursor for zeatin/cytokininin production, no gene assigned.